A KEGG organism pathway
Organism: Pseudomonas sp. DY-1 (Prokaryotes > Bacteria > other Gammaproteobacteria > Pseudomonas)
The steps and any description are KEGG's general ones. This genome's genes are matched to them by orthology.
Only part of this genome's gene assignments is listed here.

Reactions
* L-Glutamate => N-Acetyl-L-glutamate. Acetyl-CoA + L-Glutamate <=> CoA + N-Acetyl-L-glutamate (R00259, EC 2.3.1.1). Catalysed by amino-acid N-acetyltransferase: argA (D6Z43_21275).
* N-Acetyl-L-glutamate => N-Acetyl-L-glutamate 5-phosphate. ATP + N-Acetyl-L-glutamate <=> ADP + N-Acetyl-L-glutamate 5-phosphate (R02649, EC 2.7.2.8). Catalysed by acetylglutamate kinase: argB (D6Z43_20745).
* N-(L-Arginino)succinate => L-Arginine + Fumarate. N-(L-Arginino)succinate <=> Fumarate + L-Arginine (R01086, EC 4.3.2.1). Catalysed by argininosuccinate lyase: argH (D6Z43_20985).
* L-Arginine <=> L-Citrulline. L-Arginine + H2O <=> L-Citrulline + Ammonia (R00552, EC 3.5.3.6). Catalysed by arginine deiminase: arcA (D6Z43_21445).
* Urea => Ammonia + HCO3-. Urea + 2 H2O <=> HCO3- + 2 Ammonia (R13420, EC 3.5.1.5). Catalysed by urease subunit alpha: ureC (D6Z43_22830); urease subunit gamma: ureA (D6Z43_22845).
* 2-Oxoglutarate => L-Glutamate. L-Alanine + 2-Oxoglutarate <=> Pyruvate + L-Glutamate (R00258, EC 2.6.1.2). Catalysed by alanine-synthesizing transaminase: D6Z43_08410.

The pathway described above: Arginine biosynthesis - Pseudomonas sp. DY-1
KEGG pathway psdy00220
Class: Metabolism > Amino acid metabolism
